Alanine, aspartate and glutamate metabolism in Oligella ureolytica DSM 18253
Subsystem of 1122619.3 (emmamglass/ProbioticsAndWomensHealth), a genome-scale metabolic model of Oligella ureolytica DSM 18253. It holds 19 reactions and 24 genes.
The model file names no subsystems; reactions are grouped by the subsystem or pathway that their identifiers have in BiGG, VMH, KEGG or MetaCyc, so a group may be only a fragment of its pathway.
The model names genes by KEGG entries, such as avc:NCTC10951_01568. These are probably homologs, not this organism's own genes.

1. L-Alanine:NAD+ oxidoreductase (deaminating) (rxn00278_c), EC 1.4.1.1
   H2O + NAD + L-Alanine <=> NADH + NH3 + Pyruvate + H+  (cytosol)
   Genes: avc:NCTC10951_01568

2. ALT (rxn38029_c), EC 2.6.1.2
   2-Oxoglutarate + L-Alanine <=> Pyruvate + L-Glutamate  (cytosol)
   Genes: lhk:LHK_02491

3. Glutamate-Ammonia Ligase (rxn19836_c), EC 6.3.1.2
   NH3 + ATP + L-Glutamate => Phosphate + ADP + L-Glutamine + H+  (cytosol)
   Genes: our:CEQ07_05570

4. AS (rxn38046_c), EC 6.3.5.4
   L-Aspartate + L-Glutamine + H2O + ATP => AMP + L-Glutamate + L-Asparagine + PPi + 2 H+  (cytosol)
   Genes: cbla:CBLAS_0715 or pcr:Pcryo_0622

5. Gaba Transaminase (rxn27867_c), EC 2.6.1.19
   GABA + 2-Oxoglutarate <=> 4-Oxobutanoate + L-Glutamate  (cytosol)
   Genes: our:CEQ07_01280

6. 2-oxoglutarate-glutamate aminotransferase (rxn30355_c), EC 2.6.1.1
   2-Oxoglutarate + L-Aspartate <=> L-Glutamate + Oxaloacetate  (cytosol)
   Genes: acf:AciM339_0461

7. (S)-1-Pyrroline-5-Carboxylate:Nadp+ Oxidoreductase (rxn33563_c), EC 1.5.1.12
   1-Pyrroline-5-carboxylate + 2 H2O + NADP <=> NADPH + L-Glutamate + H+  (cytosol)
   Genes: our:CEQ07_10650

8. 1-Pyrroline-5-Carboxylate Dehydrogenase (rxn32901_c), EC 1.5.1.12
   2 H2O + NAD + 1-Pyrroline-5-carboxylate <=> NADH + L-Glutamate + H+  (cytosol)
   Genes: our:CEQ07_10650

9. L-Glutamate:NAD+ oxidoreductase (deaminating) (rxn19827_c), EC 1.4.1.2, 1.4.1.3, 1.4.1.4
   H2O + NAD + L-Glutamate <=> NADH + NH3 + 2-Oxoglutarate + H+  (cytosol)
   Genes: our:CEQ07_04470

10. Glutamate Dehydrogenase 2 (rxn27887_c), EC 1.4.1.3, 1.4.1.4
   H2O + NADP + L-Glutamate <=> NADPH + NH3 + 2-Oxoglutarate + H+  (cytosol)
   Genes: our:CEQ07_04470 or sacz:AOT14_29160 or our:CEQ07_07905

11. 2-Oxoglutaramate amidohydrolase (rxn31885_c), EC 3.5.1.-, 3.5.1.111, 3.5.1.3
   2-Oxoglutaramate + H2O <=> NH3 + 2-Oxoglutarate  (cytosol)
   Genes: hgn:E6W36_08880 or metc:MTCT_1651

12. 2-Oxosuccinamate amidohydrolase (rxn24177_c), EC 3.5.1.-, 3.5.1.3
   2-Oxosuccinamate + H2O <=> NH3 + Oxaloacetate  (cytosol)
   Genes: hgn:E6W36_08880 or metc:MTCT_1651

13. Succinate-Semialdehyde Dehydrogenase (Nad(P)+) (rxn32195_c), EC 1.2.1.16, 1.2.1.79
   H2O + NADP + 4-Oxobutanoate <=> NADPH + Succinate + 2 H+  (cytosol)
   Genes: our:CEQ07_00045 or our:CEQ07_01290

14. Succinate-semialdehyde dehydrogenase (rxn31894_c), EC 1.2.1.16, 1.2.1.24
   H2O + NAD + 4-Oxobutanoate <=> NADH + Succinate + 2 H+  (cytosol)
   Genes: our:CEQ07_00045 or our:CEQ07_01290

15. ASNN (rxn30618_c), EC 3.5.1.1, 3.5.1.38
   H2O + L-Asparagine => NH3 + L-Aspartate  (cytosol)
   Genes: mor:MOC_4637 or hht:F506_08165 or our:CEQ07_00355

16. L-Aspartate ammonia-lyase (rxn00347_c), EC 3.5.1.38, 4.3.1.1
   L-Aspartate <=> Fumarate + NH3  (cytosol)
   Genes: our:CEQ07_00075

17. 2-(Nomega-L-arginino)succinate arginine-lyase (fumarate-forming) (rxn27716_c), EC 4.3.2.1
   L-Argininosuccinate <=> L-Arginine + Fumarate  (cytosol)
   Genes: our:CEQ07_07295

18. ARGSS (rxn27717_c), EC 6.3.4.5
   Citrulline + ATP + L-Aspartate => L-Argininosuccinate + PPi + AMP + 2 H+  (cytosol)
   Genes: our:CEQ07_04415

19. GLUN (rxn30680_c), EC 3.5.1.2, 3.5.1.38, 6.3.5.4
   H2O + L-Glutamine => NH3 + L-Glutamate  (cytosol)
   Genes: our:CEQ07_03240 or hht:F506_08165 or our:CEQ07_03245 or haxi:HAALTHF_04080n

Genes: cbla:CBLAS_0715, pcr:Pcryo_0622, our:CEQ07_05570, avc:NCTC10951_01568, our:CEQ07_01280, acf:AciM339_0461, our:CEQ07_00075, our:CEQ07_03240, hht:F506_08165, our:CEQ07_03245, haxi:HAALTHF_04080n, our:CEQ07_10650, mor:MOC_4637, our:CEQ07_00355, our:CEQ07_04470, sacz:AOT14_29160, our:CEQ07_07905, our:CEQ07_00045, our:CEQ07_01290, hgn:E6W36_08880, metc:MTCT_1651, our:CEQ07_04415, lhk:LHK_02491, our:CEQ07_07295